AGORA2 Escherichia coli KTE230: Glyoxylate and dicarboxylate metabolism
Organism: Escherichia coli KTE230
20 reactions and 40 genes.

- 2-Hydroxy-3-oxoadipate + CO2 <-> 2-Oxoglutarate + glyoxylate + H+ in the cytosol. 2-Hydroxy-3-oxoadipate glyoxylate-lyase (carboxylating), encoded by A17Y_RS11045 or WP_001534302.1.
- 2 glyoxylate + H+ -> 2-Hydroxy-3-oxopropanoate + CO2 in the cytosol. glyoxalate carboligase (EC 4.1.1.47), encoded by A17Y_RS19875 or WP_001304821.1.
- 3-hydroxypyruvate <-> 2-Hydroxy-3-oxopropanoate in the cytosol. hydroxypyruvate isomerase (EC 5.3.1.22), encoded by A17Y_RS08865 or WP_000943567.1 or A17Y_RS19870.
- 2-Hydroxy-3-oxopropanoate + H+ + NADH -> D-glycerate + NAD+ in the cytosol. tartronate semialdehyde reductase irreversible, encoded by (WP_001303675.1 or WP_000765831.1 or A17Y_RS19865 or A17Y_RS06130) or (WP_001303675.1 or A17Y_RS19865 or WP_000765831.1 or A17Y_RS06130).
- ATP + D-glycerate -> D-Glycerate 2-phosphate + ADP + H+ in the cytosol. Glycerate Kinase (EC 2.7.1.165, 2.7.1.31), encoded by A17Y_RS10155 or A17Y_RS14555 or WP_001443142.1.
- 2-Hydroxy-3-oxopropanoate + H+ + NADPH <-> D-glycerate + NADP+ in the cytosol. tartronate semialdehyde reductase, NADP (EC 1.1.1.60), encoded by (WP_000765831.1 or A17Y_RS06130 or A17Y_RS19865 or WP_001303675.1) or (A17Y_RS06130 or WP_000765831.1 or A17Y_RS19865 or WP_001303675.1).
- glyoxylate + H2O + NAD+ -> 2 H+ + NADH + oxalate(2-) in the cytosol. Glyoxylate Oxidase, encoded by WP_000153502.1 or WP_000115964.1 or WP_000183973.1.
- CoA + H+ + L-malate <-> Acetyl-CoA + glyoxylate + H2O in the cytosol. Glyoxylate synthase, reversible (EC 2.3.3.9), encoded by 1181776.3.3475_45.peg or 1181776.3.4802_44.peg.
- Formate + NAD+ -> CO2 + NADH in the cytosol. Formate Dehydrogenase (EC 1.2.1.2), encoded by A17Y_RS15180 or (A17Y_RS15190 or A17Y_RS15195) or A17Y_RS15185 or A17Y_RS15085 or (A17Y_RS01620 or A17Y_RS01615) or A17Y_RS01630 or A17Y_RS01625 or A17Y_RS01610.
- glycolaldehyde + H2O + NAD+ <-> glycolate + 2 H+ + NADH in the cytosol. Glycolaldehyde dehydrogenase (EC 1.2.1.21), encoded by A17Y_RS15440.
- glycolate + O2 -> glyoxylate + Hydrogen peroxide in the cytosol. Glycolate oxidase (EC 1.1.3.15), encoded by A17Y_RS07155 and unknown gene.
- glycolate + Ubiquinone-8 -> glyoxylate + Ubiquinol-8 in the cytosol. Glycolate oxidase (EC 1.1.3.15), encoded by A17Y_RS07155 and A17Y_RS07165 and A17Y_RS07160.
- glycolate + Menaquinone 8 -> glyoxylate + Menaquinol 8 in the cytosol. Glycolate oxidase (EC 1.1.3.15), encoded by A17Y_RS07155 and A17Y_RS07165 and A17Y_RS07160.
- 2-Demethylmenaquinone 8 + glycolate -> 2-Demethylmenaquinol 8 + glyoxylate in the cytosol. Glycolate oxidase (EC 1.1.3.15), encoded by A17Y_RS07160 and A17Y_RS07165 and A17Y_RS07155.
- H+ + (S)-lactaldehyde + NADH <-> (S)-propane-1,2-diol + NAD+ in the cytosol. lacaldehyde reductase (S-propane-1,2-diol forming) (EC 1.1.1.77), encoded by (A17Y_RS08590 or WP_001350150.1) or (A17Y_RS08590 or WP_001350150.1).
- 2-phosphonatoglycolate(3-) + H2O -> glycolate + phosphate in the cytosol. Phosphoglycolate Phosphatase (EC 3.1.3.18), encoded by A17Y_RS04910 or WP_001031712.1.
- H+ + L-tartrate -> CO2 + D-glycerate in the cytosol. (R,R)-tartrate carboxy-lyase (D-glycerate-forming), irreversible, encoded by A17Y_RS0124600 and A17Y_RS0124600.
- L-tartrate -> H2O + Oxaloacetate in the cytosol. L(+)-tartrate dehydratase (EC 4.2.1.32), encoded by A17Y_RS06400 or A17Y_RS06405.
- NAD+ + L-tartrate <-> H+ + NADH + Oxaloglycolate in the cytosol. tartrate dehydrogenase (EC 1.1.1.93), encoded by (A17Y_RS0124600 and A17Y_RS0124600) or A17Y_RS0124600.
- NAD+ + meso-Tartrate <-> H+ + NADH + Oxaloglycolate in the cytosol. meso-Tartaric acid:NAD+ oxidoreductase (EC 1.1.1.93), encoded by (A17Y_RS0124600 and A17Y_RS0124600) or A17Y_RS0124600.

Genes: A17Y_RS11045, WP_001534302.1, A17Y_RS15180, A17Y_RS15190, A17Y_RS15195, A17Y_RS15185, A17Y_RS15085, A17Y_RS01620, A17Y_RS01615, A17Y_RS01630, A17Y_RS01625, A17Y_RS01610, A17Y_RS15440, A17Y_RS19875, WP_001304821.1, WP_000153502.1, WP_000115964.1, WP_000183973.1, 1181776.3.3475_45.peg, 1181776.3.4802_44.peg, A17Y_RS10155, A17Y_RS14555, WP_001443142.1, A17Y_RS07155, A17Y_RS07165, A17Y_RS07160, A17Y_RS08865, WP_000943567.1, A17Y_RS19870, A17Y_RS08590, WP_001350150.1, A17Y_RS04910, WP_001031712.1, A17Y_RS0124600, A17Y_RS06400, A17Y_RS06405, WP_001303675.1, WP_000765831.1, A17Y_RS19865, A17Y_RS06130